1357994.3 (emmamglass/Bacterial_Pathogens_GENRE_Database): Glycerophospholipid metabolism
Organism: Campylobacter jejuni subsp. jejuni 00-2425
15 reactions and 12 genes.
The model file names no subsystems; reactions are grouped by the subsystem or pathway that their identifiers have in BiGG, VMH, KEGG or MetaCyc, so a group may be only a fragment of its pathway.
The model names genes by KEGG entries, such as lwl:FHG68_12300. These are probably homologs, not this organism's own genes.

1. Phsophatidyl-L-serine carboxy-lyase, EC 4.1.1.65
   ps_BS + H+ ⇌ Phosphatidylethanolamine + CO2  (cytosol)
   Genes: lwl:FHG68_12300 or cjej:N564_00822 or cjej:N564_01083

2. Phosphatidylethanolamine 2-acylhydrolase, EC 3.1.1.4
   H2O + Phosphatidylethanolamine ⇌ L-2-Lysophosphatidylethanolamine + Carboxylic acid + H+  (cytosol)
   Genes: cjej:N564_01347

3. Phosphatidylserine 1-acylhydrolase, EC 3.1.1.32
   H2O + ps_BS ⇌ 2-Acyl-sn-glycero-3-phosphoserine + Carboxylic acid + H+  (cytosol)
   Genes: cjej:N564_01347

4. Phosphatidylethanolamine 1-acylhydrolase, EC 3.1.1.32
   H2O + Phosphatidylethanolamine ⇌ L-1-Lysophosphatidylethanolamine + Carboxylic acid + H+  (cytosol)
   Genes: cjej:N564_01347

5. 2-Acyl-sn-glycero-3-phosphoethanolamine O-acyltransferase, EC 2.3.1.40
   L-1-Lysophosphatidylethanolamine + Acyl-[acyl-carrier protein] ⇌ Phosphatidylethanolamine + ACP  (cytosol)
   Genes: cje:Cj0938c

6. S-Adenosyl-L-methionine:phosphatidylethanolamine N-methyltransferase, EC 2.1.1.17
   S-Adenosyl-L-methionine + Phosphatidylethanolamine ⇌ Phosphatidyl-N-methylethanolamine + S-Adenosyl-homocysteine + H+  (cytosol)

7. CTP:phosphatidate cytidyltransferase, EC 2.7.7.41
   CTP + 1,2-diacyl-sn-glycerol 3-phosphate ⇌ CDP-diacylglycerol + PPi  (cytosol)
   Genes: cjej:N564_01343

8. CDPdiacylglycerol:sn-glycerol-3-phosphate 3-phosphatidyltransferase, EC 2.7.8.5
   Glycerol-3-phosphate + CDP-diacylglycerol ⇌ CMP + H+ + Phosphatidylglycerophosphate  (cytosol)
   Genes: cji:CJSA_1009

9. Phosphatidylglycerophosphate phosphohydrolase, EC 3.1.3.27
   Phosphatidylglycerophosphate + H2O ⇌ Phosphate + Phosphatidylglycerol  (cytosol)
   Genes: cbut:ATN24_00355 or lcd:clem_05280 or cje:Cj1610

10. Phosphatidylcholine 2-acylhydrolase, EC 3.1.1.4
   H2O + Lecithin ⇌ Fatty acid + H+ + 2-Lysolecithin  (cytosol)
   Genes: cjej:N564_01347

11. Phosphatidylcholine 1-acylhydrolase, EC 3.1.1.32
   H2O + Lecithin ⇌ 3-Lysolecithin + H+ + Fatty acid  (cytosol)
   Genes: cjej:N564_01347

12. Glycerophosphodiester phosphodiesterase (Glycerophosphoethanolamine), EC 3.1.4.2, 3.1.4.46
   Glycerophosphoethanolamine + H2O → Aminoethanol + H+ + Glycerol-3-phosphate  (cytosol)
   Genes: glp:Glo7428_3320

13. 1.1.1.8-RXN, EC 1.1.1.94
   NAD + Glycerol-3-phosphate ⇌ NADH + H+ + Glycerone-phosphate  (cytosol)
   Genes: cju:C8J_1140

14. Glycerol-3-Phosphate Dehydrogenase (Nad(P)+)-(Nadp), EC 1.1.1.94
   NADP + Glycerol-3-phosphate ⇌ NADPH + H+ + Glycerone-phosphate  (cytosol)
   Genes: cju:C8J_1140

15. Sn-Glycero-3-Phosphocholine Glycerophosphohydrolase, EC 3.1.4.2, 3.1.4.46
   Glycerophosphocholine + H2O → Choline + H+ + Glycerol-3-phosphate  (cytosol)
   Genes: glp:Glo7428_3320

Genes: lwl:FHG68_12300, cjej:N564_00822, cjej:N564_01083, cbut:ATN24_00355, lcd:clem_05280, cje:Cj1610, cjej:N564_01343, cjej:N564_01347, cju:C8J_1140, cje:Cj0938c, glp:Glo7428_3320, cji:CJSA_1009